DF (cumbof/muODE): threo-tetrahydrobiopterin biosynthesis
Organism: an organism or community that the file does not name
5 reactions and 1 gene.

1. GTP 7,8-8,9-dihydrolase, EC 3.5.4.16
   H2O + GTP -> 2 H+ + Formate + 7,8-Dihydroneopterin 3'-triphosphate  (cytosol)
   Genes: CP102279_1_2372

2. formamidopyrimidine nucleoside triphosphate amidohydrolase, EC 3.5.4.16
   H2O + Formamidopyrimidine nucleoside triphosphate <-> H+ + Formate + 2,5-Diaminopyrimidine nucleoside triphosphate  (cytosol)
   Genes: CP102279_1_2372

3. 2,5-Diaminopyrimidine nucleoside triphosphate mutase, EC 3.5.4.16
   2,5-Diaminopyrimidine nucleoside triphosphate <-> 2,5-Diamino-6-(5'-triphosphoryl-3',4'-trihydroxy-2'-oxopentyl)- amino-4-oxopyrimidine  (cytosol)
   Genes: CP102279_1_2372

4. 2-Amino-4-hydroxy-6-(erythro-1,2,3-trihydroxypropyl) dihydropteridine triphosphate hydrolase, EC 3.5.4.16
   2,5-Diamino-6-(5'-triphosphoryl-3',4'-trihydroxy-2'-oxopentyl)- amino-4-oxopyrimidine -> H2O + 7,8-Dihydroneopterin 3'-triphosphate  (cytosol)
   Genes: CP102279_1_2372

5. GTP 8,9-hydrolase, EC 3.5.4.16
   H2O + GTP -> H+ + Formamidopyrimidine nucleoside triphosphate  (cytosol)
   Genes: CP102279_1_2372